nies144 (asaldivar93/haematococcus_lacustris): G_Glycolysis / Gluconeogenesis
Organism: an organism or community that the file does not name
5 reactions and 4 genes.

1. enolase, EC 4.2.1.11
   D-Glycerate 2-phosphate <=> H2O + Phosphoenolpyruvate  (cytoplasm)
   Genes: GFH26235.1

2. enolase, mitochondria, EC 4.2.1.11
   D-Glycerate 2-phosphate <=> H2O + Phosphoenolpyruvate  (mitochondrion)
   Genes: GFH26235.1

3. glyceraldehyde 3-phosphate dehydrogenase (NAD), EC 1.2.1.12, 1.2.1.59
   D-glyceraldehyde 3-phosphate + NAD+ + Phosphate <=> 3-Phospho-D-glyceroyl phosphate + H+ + NADH  (chloroplast)
   Genes: GFH27490.1 or GFH29314.1

4. glyceraldehyde-3-phosphate dehydrogenase (phosphorylating)
   3-Phospho-D-glyceroyl phosphate + H+ + NADH => D-glyceraldehyde 3-phosphate + NAD+ + Phosphate  (cytoplasm)
   Genes: GFH29314.1 or GFH27490.1

5. triosephosphate isomerase, cytosol
   Dihydroxyacetone phosphate => D-glyceraldehyde 3-phosphate  (cytoplasm)
   Genes: GFH13409.1